Pathway: Aminoacyl-tRNA biosynthesis - Klebsiella pneumoniae Kp52.145
KEGG pathway kpnk00970
Organism: Klebsiella pneumoniae Kp52.145 (Prokaryotes > Bacteria > Enterobacteria > Klebsiella)
Derived from the reference map by orthology, which does not show that the pathway is active here.
Class: Genetic Information Processing > Translation

[Reactions]
  L-Tyrosine => L-Tyrosyl-tRNA(Tyr). ATP + L-Tyrosine + tRNA(Tyr) <=> AMP + Diphosphate + L-Tyrosyl-tRNA(Tyr) (R02918, EC 6.1.1.1). Catalysed by tyrosyl-tRNA synthetase: tyrS (BN49_3071).
  L-Alanine => L-Alanyl-tRNA. ATP + L-Alanine + tRNA(Ala) <=> AMP + Diphosphate + L-Alanyl-tRNA (R03038, EC 6.1.1.7). Catalysed by alanyl-tRNA synthetase: alaS (BN49_1099), unnamed protein product (BN49_4313).
  L-Arginine => L-Arginyl-tRNA(Arg). ATP + L-Arginine + tRNA(Arg) <=> AMP + Diphosphate + L-Arginyl-tRNA(Arg) (R03646, EC 6.1.1.19). Catalysed by arginyl-tRNA synthetase: argS (BN49_3494).
  L-Asparagine => L-Asparaginyl-tRNA(Asn). ATP + L-Asparagine + tRNA(Asn) <=> AMP + Diphosphate + L-Asparaginyl-tRNA(Asn) (R03648, EC 6.1.1.22). Catalysed by asparaginyl-tRNA synthetase: asnS (BN49_2056).
  L-Cysteine => L-Cysteinyl-tRNA(Cys). ATP + L-Cysteine + tRNA(Cys) <=> AMP + Diphosphate + L-Cysteinyl-tRNA(Cys) (R03650, EC 6.1.1.16). Catalysed by cysteinyl-tRNA synthetase: cysS (BN49_1456), cysS1 (BN49_3571).
  L-Glutamine => Glutaminyl-tRNA. ATP + L-Glutamine + tRNA(Gln) <=> AMP + Diphosphate + Glutaminyl-tRNA (R03652, EC 6.1.1.18). Catalysed by glutaminyl-tRNA synthetase: glnS (BN49_1755).
  Glycine => Glycyl-tRNA(Gly). ATP + Glycine + tRNA(Gly) <=> AMP + Diphosphate + Glycyl-tRNA(Gly) (R03654, EC 6.1.1.14). Catalysed by glycyl-tRNA synthetase alpha chain: glyQ (BN49_0187); glycyl-tRNA synthetase beta chain: glyS (BN49_0188).
  L-Histidine => L-Histidyl-tRNA(His). ATP + L-Histidine + tRNA(His) <=> AMP + Diphosphate + L-Histidyl-tRNA(His) (R03655, EC 6.1.1.21). Catalysed by histidyl-tRNA synthetase: hisS (BN49_4053).
  L-Isoleucine => L-Isoleucyl-tRNA(Ile). ATP + L-Isoleucine + tRNA(Ile) <=> AMP + Diphosphate + L-Isoleucyl-tRNA(Ile) (R03656, EC 6.1.1.5). Catalysed by isoleucyl-tRNA synthetase: ileS (BN49_4320).
  L-Leucine => L-Leucyl-tRNA. ATP + L-Leucine + tRNA(Leu) <=> AMP + Diphosphate + L-Leucyl-tRNA (R03657, EC 6.1.1.4). Catalysed by leucyl-tRNA synthetase: leuS (BN49_1734).
  L-Lysine => L-Lysyl-tRNA. ATP + L-Lysine + tRNA(Lys) <=> AMP + Diphosphate + L-Lysyl-tRNA (R03658, EC 6.1.1.6). Catalysed by lysyl-tRNA synthetase, class II: lysS2 (BN49_1544), lysS1 (BN49_0770).
  L-Methionine => L-Methionyl-tRNA. ATP + L-Methionine + tRNA(Met) <=> AMP + Diphosphate + L-Methionyl-tRNA (R03659, EC 6.1.1.10). Catalysed by methionyl-tRNA synthetase: metG (BN49_3777).
  L-Methionyl-tRNA + 10-Formyltetrahydrofolate <=> Tetrahydrofolate + N-Formylmethionyl-tRNA (R03940, EC 2.1.2.9). Catalysed by methionyl-tRNA formyltransferase: fmt (BN49_0430).
  L-Phenylalanine => L-Phenylalanyl-tRNA(Phe). ATP + L-Phenylalanine + tRNA(Phe) <=> AMP + Diphosphate + L-Phenylalanyl-tRNA(Phe) (R03660, EC 6.1.1.20). Catalysed by phenylalanyl-tRNA synthetase alpha chain: pheS (BN49_3284); phenylalanyl-tRNA synthetase beta chain: pheT (BN49_3283).
  L-Proline => L-Prolyl-tRNA(Pro). ATP + L-Proline + tRNA(Pro) <=> AMP + Diphosphate + L-Prolyl-tRNA(Pro) (R03661, EC 6.1.1.15). Catalysed by prolyl-tRNA synthetase: proS (BN49_4130).
  L-Serine => L-Seryl-tRNA(Ser). ATP + L-Serine + tRNA(Ser) <=> AMP + Diphosphate + L-Seryl-tRNA(Ser) (R03662, EC 6.1.1.11). Catalysed by seryl-tRNA synthetase: serS (BN49_2024).
  L-Threonine => L-Threonyl-tRNA(Thr). ATP + L-Threonine + tRNA(Thr) <=> AMP + Diphosphate + L-Threonyl-tRNA(Thr) (R03663, EC 6.1.1.3). Catalysed by threonyl-tRNA synthetase: thrS2 (BN49_3559), thrS (BN49_3288).
  L-Tryptophan => L-Tryptophanyl-tRNA(Trp). ATP + L-Tryptophan + tRNA(Trp) <=> AMP + Diphosphate + L-Tryptophanyl-tRNA(Trp) (R03664, EC 6.1.1.2). Catalysed by tryptophanyl-tRNA synthetase: trpS (BN49_0362), trpS2 (BN49_4441).
  L-Valine => L-Valyl-tRNA(Val). ATP + L-Valine + tRNA(Val) <=> AMP + Diphosphate + L-Valyl-tRNA(Val) (R03665, EC 6.1.1.9). Catalysed by valyl-tRNA synthetase: valS (BN49_4774).
  L-Aspartate => L-Aspartyl-tRNA(Asp). tRNA(Asp) + L-Aspartate + ATP <=> L-Aspartyl-tRNA(Asp) + Diphosphate + AMP (R05577, EC 6.1.1.12). Catalysed by aspartyl-tRNA synthetase: aspS (BN49_3486).
  L-Glutamate => L-Glutamyl-tRNA(Glu). tRNA(Glu) + L-Glutamate + ATP <=> L-Glutamyl-tRNA(Glu) + Diphosphate + AMP (R05578, EC 6.1.1.17). Catalysed by glutamyl-tRNA synthetase: gltX (BN49_3964).
  L-Serine => L-Seryl-tRNA(Sec). ATP + L-Serine + tRNA(Sec) <=> AMP + Diphosphate + L-Seryl-tRNA(Sec) (R08218, EC 6.1.1.11). Catalysed by seryl-tRNA synthetase: serS.
  L-Seryl-tRNA(Sec) => L-Selenocysteinyl-tRNA(Sec). L-Seryl-tRNA(Sec) + Selenophosphoric acid <=> L-Selenocysteinyl-tRNA(Sec) + Orthophosphate (R08219, EC 2.9.1.1). Catalysed by L-seryl-tRNA(Ser) seleniumtransferase: unnamed protein product (BN49_4798), selA (BN49_0171).

[Other genes on the map]
  tRNA-Ala-1: tRNA-Ala [K14218]
  tRNA-Ala-3: tRNA-Ala [K14218]
  tRNA-Ala-4: tRNA-Ala [K14218]
  tRNA-Ala-5: tRNA-Ala [K14218]
  tRNA-Ala-2: tRNA-Ala [K14218]
  tRNA-Arg-1: tRNA-Arg [K14219]
  tRNA-Arg-8: tRNA-Arg [K14219]
  tRNA-Arg-7: tRNA-Arg [K14219]
  tRNA-Arg-2: tRNA-Arg [K14219]
  tRNA-Arg-3: tRNA-Arg [K14219]
  tRNA-Arg-4: tRNA-Arg [K14219]
  tRNA-Arg-5: tRNA-Arg [K14219]
  tRNA-Arg-6: tRNA-Arg [K14219]
  tRNA-Asn-2: tRNA-Asn [K14220]
  tRNA-Asn-1: tRNA-Asn [K14220]
  tRNA-Asn-3: tRNA-Asn [K14220]
  tRNA-Asn-4: tRNA-Asn [K14220]
  tRNA-Asn-5: tRNA-Asn [K14220]
  tRNA-Asp-1: tRNA-Asp [K14221]
  tRNA-Asp-2: tRNA-Asp [K14221]
  tRNA-Asp-3: tRNA-Asp [K14221]
  tRNA-Cys: tRNA-Cys [K14222]
  tRNA-Gln-1: tRNA-Gln [K14223]
  tRNA-Gln-3: tRNA-Gln [K14223]
  tRNA-Gln-4: tRNA-Gln [K14223]
  tRNA-Gln-2: tRNA-Gln [K14223]
  tRNA-Glu-1: tRNA-Glu [K14224]
  tRNA-Glu-2: tRNA-Glu [K14224]
  tRNA-Glu-3: tRNA-Glu [K14224]
  tRNA-Glu-4: tRNA-Glu [K14224]
  tRNA-Gly-1: tRNA-Gly [K14225]
  tRNA-Gly-2: tRNA-Gly [K14225]
  tRNA-Gly-3: tRNA-Gly [K14225]
  tRNA-Gly-4: tRNA-Gly [K14225]
  tRNA-Gly-5: tRNA-Gly [K14225]
  BN49_4483-2: tRNA-Gly [K14225]
  tRNA-His: tRNA-His [K14226]
  tRNA-Ile-1: tRNA-Ile [K14227]
  tRNA-Ile-2: tRNA-Ile [K14227]
  tRNA-Ile-3: tRNA-Ile [K14227]
  tRNA-Leu-3: tRNA-Leu [K14228]
  tRNA-Leu-2: tRNA-Leu [K14228]
  tRNA-Leu-1: tRNA-Leu [K14228]
  tRNA-Leu-8: tRNA-Leu [K14228]
  tRNA-Leu-4: tRNA-Leu [K14228]
  tRNA-Leu-5: tRNA-Leu [K14228]
  tRNA-Leu-6: tRNA-Leu [K14228]
  tRNA-Leu-7: tRNA-Leu [K14228]
  tRNA-Lys-1: tRNA-Lys [K14229]
  tRNA-Lys-2: tRNA-Lys [K14229]
  tRNA-Lys-3: tRNA-Lys [K14229]
  tRNA-Lys-4: tRNA-Lys [K14229]
  tRNA-Lys-5: tRNA-Lys [K14229]
  tRNA-Met-1: tRNA-Met [K14230]
  tRNA-Met-2: tRNA-Met [K14230]
  tRNA-Met-3: tRNA-Met [K14230]
  tRNA-Met-4: tRNA-Met [K14230]
  tRNA-Met-5: tRNA-Met [K14230]
  tRNA-Met-6: tRNA-Met [K14230]
  tRNA-Phe-1: tRNA-Phe [K14231]
  tRNA-Phe-2: tRNA-Phe [K14231]
  tRNA-Pro-1: tRNA-Pro [K14232]
  tRNA-Pro-2: tRNA-Pro [K14232]
  tRNA-Pro-3: tRNA-Pro [K14232]
  tRNA-Ser-1: tRNA-Ser [K14233]
  tRNA-Ser-3: tRNA-Ser [K14233]
  tRNA-Ser-2: tRNA-Ser [K14233]
  tRNA-Ser-4: tRNA-Ser [K14233]
  tRNA-Ser-5: tRNA-Ser [K14233]
  tRNA-Thr-3: tRNA-Thr [K14234]
  tRNA-Thr-2: tRNA-Thr [K14234]
  BN49_4483-1: tRNA-Thr [K14234]
  tRNA-Thr-1: tRNA-Thr [K14234]
  tRNA-Trp: tRNA-Trp [K14235]
  tRNA-Tyr-1: tRNA-Tyr [K14236]
  tRNA-Tyr-2: tRNA-Tyr [K14236]
  tRNA-Val-1: tRNA-Val [K14237]
  tRNA-Val-2: tRNA-Val [K14237]
  tRNA-Val-3: tRNA-Val [K14237]
  tRNA-Val-4: tRNA-Val [K14237]
  tRNA-Val-5: tRNA-Val [K14237]
  tRNA-Val-6: tRNA-Val [K14237]
  tRNA-Val-7: tRNA-Val [K14237]
  tRNA-Sec: tRNA-Sec [K14238]
